One subsystem of 291644.0 (lanl/friendlyNets), a genome-scale metabolic model of Bacteroides salyersiae: 12 reactions and 12 genes.
The model file names no subsystems; reactions are grouped by the subsystem or pathway that their identifiers have in BiGG, VMH, KEGG or MetaCyc, so a group may be only a fragment of its pathway.

1. L-Tyrosine:2-oxoglutarate aminotransferase, EC 2.6.1.1, 2.6.1.5, 2.6.1.57
   2-Oxoglutarate + L-Tyrosine <=> L-Glutamate + p-hydroxyphenylpyruvate  (cytosol)
   Genes: WP_005923838.1 or WP_264380542.1 or WP_264380542.1 or RB604_RS05050 or WP_264379675.1 or WP_264379552.1 or WP_264380542.1 or WP_264379607.1

2. Chorismate hydroxymutase, EC 5.4.4.2, 5.4.99.6
   Chorismate <=> Isochorismate  (cytosol)
   Genes: RB604_RS11595 or RB604_RS11595

3. 2-succinyl-5-enolpyruvyl-6-hydroxy-3-cyclohexene-1-carboxylate synthase, EC 2.2.1.9
   Isochorismate + 2-Oxoglutarate + H+ => 2-Succinyl-5-enolpyruvyl-6-hydroxy-3-cyclohexene-1-carboxylate + CO2  (cytosol)
   Genes: WP_021935485.1

4. 2-succinyl-6-hydroxy-2,4-cyclohexadiene-1-carboxylate synthase, EC 4.2.99.20
   2-Succinyl-5-enolpyruvyl-6-hydroxy-3-cyclohexene-1-carboxylate => Pyruvate + SHCHC  (cytosol)

5. (1R,6R)-6-hydroxy-2-succinylcyclohexa-2,4-diene-1-carboxylate hydrolyase (2-succinylbenzoate-forming), EC 4.2.1.113
   SHCHC => H2O + Succinylbenzoate  (cytosol)
   Genes: WP_021935486.1

6. O-Succinylbenzoate:CoA ligase (AMP-forming), EC 6.2.1.26
   Succinylbenzoate + ATP + CoA => PPi + AMP + H+ + Succinylbenzoyl-CoA  (cytosol)
   Genes: RB604_RS11615

7. 4-(2-carboxyphenyl)-4-oxobutanoyl-CoA dehydratase (cyclizing), EC 4.1.3.36
   H+ + Succinylbenzoyl-CoA => 1,4-Dihydroxy-2-naphthoyl-CoA + H2O  (cytosol)
   Genes: menB

8. chorismate pyruvate-lyase (4-hydroxybenzoate-forming), EC 4.1.3.40
   Chorismate => 4-Hydroxybenzoate + Pyruvate  (cytosol)

9. all-trans-octaprenyl-diphosphate:4-hydroxybenzoate 3-octaprenyltransferase, EC 2.5.1.-, 2.5.1.39
   4-Hydroxybenzoate + Farnesylfarnesylgeraniol => 3-Octaprenyl-4-hydroxybenzoate + PPi + H+  (cytosol)

10. rxn03396, EC 1.14.13.-
   2-Octaprenyl-6-methoxyphenol + NADPH + O2 => H2O + NADP + H+ + 2-Octaprenyl-6-methoxy-1,4-benzoquinone  (cytosol)

11. rxn03397_c0, EC 2.1.1.201
   2-Octaprenyl-6-methoxy-1,4-benzoquinone + S-Adenosyl-L-methionine => 2-Octaprenyl-3-methyl-6-methoxy-1,4-benzoquinone + S-Adenosyl-homocysteine + H+  (cytosol)
   Genes: WP_130057936.1

12. 2-Octaprenyl-3-methyl-6-methoxy-1,4-benzoquinone ,NADPH2:oxygen oxidoreductase, EC 1.14.13.-
   NADPH + O2 + H+ + 2-Octaprenyl-3-methyl-6-methoxy-1,4-benzoquinone => 2-Octaprenyl-3-methyl-5-hydroxy-6-methoxy-1,4-benzoquinone + H2O + NADP  (cytosol)

Genes: WP_130057936.1, WP_005923838.1, WP_264380542.1, RB604_RS05050, WP_264379675.1, WP_264379552.1, WP_264379607.1, WP_021935485.1, menB, RB604_RS11615, RB604_RS11595, WP_021935486.1

Subsystem: Ubiquinone and other terpenoid-quinone biosynthesis